Galactose metabolism in Odoribacter splanchnicus
Subsystem of Odoribacter_splanchnicus_1651_6_DSM_20712 (opencobra/cobratoolbox), a genome-scale metabolic model of Odoribacter splanchnicus. It holds 5 reactions and 10 genes.

- H2O + Lactose -> D-glucose + D-Galactose in the cytosol. b-galactosidase (EC 3.2.1.108, 3.2.1.23), encoded by 709991.5.peg.1695 or 709991.5.peg.2363 or 709991.5.peg.1696 or 709991.5.peg.2998 or 709991.5.peg.3285.
- ATP + D-Galactose -> H+ + ADP + (2R,3R,4S,5R,6R)-3,4,5-trihydroxy-6-(hydroxymethyl)oxan-2-yl phosphate in the cytosol. galactokinase, encoded by 709991.5.peg.2224 or 709991.5.peg.31.
- (2R,3R,4S,5R,6R)-3,4,5-trihydroxy-6-(hydroxymethyl)oxan-2-yl phosphate + UDPglucose <-> D-Glucose 1-phosphate + UDP-D-galactose(2-) in the cytosol. UDPglucose--hexose-1-phosphate uridylyltransferase (EC 2.7.7.12), no gene assigned.
- H+ + UTP + D-Glucose 1-phosphate -> Diphosphate + UDPglucose in the cytosol. UTP-glucose-1-phosphate uridylyltransferase (irreversible) (EC 2.7.7.64, 2.7.7.9), no gene assigned.
- UDPglucose <-> UDP-D-galactose(2-) in the cytosol. UDPglucose 4-epimerase (EC 5.1.3.2), encoded by 709991.5.peg.3341 or 709991.5.peg.3798 or 709991.5.peg.3203.